Lactobacillus paracasei subsp. paracasei Lpp225 (Tjmoutinho/Lactobacillus): Pyrimidine metabolism
Organism: Lacticaseibacillus paracasei subsp. paracasei Lpp225
45 reactions and 37 genes.
The model file names no subsystems; reactions are grouped by the subsystem or pathway that their identifiers have in BiGG, VMH, KEGG or MetaCyc, so a group may be only a fragment of its pathway.

reaction | equation | compartment | EC | gene rule | PMID
rxn00364_c: ATP:CMP phosphotransferase | ATP + CMP + H+ <-> ADP + CDP | cytosol | 2.7.4.14, 2.7.4.25 | 1256225_._3_._peg_._151 | -
rxn06076_c: 2'-Deoxycytidine diphosphate:oxidized-thioredoxin 2'-oxidoreductase | CDP + trdrd -> H2O + dCDP + trdox | cytosol | 1.17.4.1 | 1256225_._3_._peg_._1323 and 1256225_._3_._peg_._56 and 1256225_._3_._peg_._57 | -
rxn01673_c: ATP:dCDP phosphotransferase | ATP + dCDP <-> ADP + dCTP | cytosol | 2.7.4.6 | 1256225_._3_._peg_._1314 | -
rxn05059_c: dCTP aminohydrolase (dUMP-forming) | 2 H2O + dCTP <-> PPi + NH3 + H+ + dUMP | cytosol | 3.5.4.30 | 1256225_._3_._peg_._15 | -
rxn01518_c: ATP:deoxyuridine 5'-phosphotransferase | ATP + Deoxyuridine <-> ADP + H+ + dUMP | cytosol | 2.7.1.21 | 1256225_._3_._peg_._2322 | -
rxn01517_c: ATP:dUMP phosphotransferase | ATP + H+ + dUMP <-> ADP + dUDP | cytosol | 2.7.4.4, 2.7.4.9 | 1256225_._3_._peg_._1995 | -
rxn01678_c: ATP:dUDP phosphotransferase | ATP + dUDP <-> ADP + dUTP | cytosol | 2.7.4.6 | 1256225_._3_._peg_._1314 | -
rxn01519_c: dUTP nucleotidohydrolase | H2O + dUTP -> PPi + 2 H+ + dUMP | cytosol | 3.6.1.19, 3.6.1.23 | 1256225_._3_._peg_._2184 or 1256225_._3_._peg_._1831 | -
rxn01520_c: 5,10-Methylenetetrahydrofolate:dUMP C-methyltransferase | 5-10-Methylenetetrahydrofolate + dUMP -> dTMP + Dihydrofolate | cytosol | 2.1.1.45 | 1256225_._3_._peg_._142 | -
rxn01143_c: ATP:thymidine 5'-phosphotransferase | ATP + Thymidine <-> ADP + H+ + dTMP | cytosol | 2.7.1.21 | 1256225_._3_._peg_._2322 | -
rxn01513_c: ATP:dTMP phosphotransferase | ATP + H+ + dTMP <-> ADP + dTDP | cytosol | 2.7.4.12, 2.7.4.13, 2.7.4.9 | 1256225_._3_._peg_._1028 | -
rxn01512_c: ATP:dTDP phosphotransferase | ATP + dTDP <-> ADP + TTP | cytosol | 2.7.4.6 | 1256225_._3_._peg_._1314 | -
rxn01219_c: ATP:dCMP phosphotransferase | ATP + H+ + dCMP <-> ADP + dCDP | cytosol | 2.7.4.14, 2.7.4.25 | 1256225_._3_._peg_._151 | -
rxn05289_c: NADPH:oxidized-thioredoxin oxidoreductase | NADPH + H+ + trdox <-> NADP + trdrd | cytosol | 1.6.4.5, 1.8.1.9 | 1256225_._3_._peg_._1872 or 1256225_._3_._peg_._2659 | -
rxn05235_c: 2'-Deoxyuridine 5'-triphosphate:oxydized-thioredoxin 2'-oxidoreductase | CTP + trdrd -> H2O + dCTP + trdox | cytosol | 1.17.4.2 | 1256225_._3_._peg_._2708 | -
rxn05236_c: 2'-Deoxyuridine 5'-triphosphate:oxydized-thioredoxin 2'-oxidoreductase | UTP + trdrd -> H2O + dUTP + trdox | cytosol | 1.17.4.2 | 1256225_._3_._peg_._2708 | -
rxn06075_c: 2'-Deoxyuridine 5'-diphosphate:oxidized-thioredoxin 2'-oxidoreductase | UDP + trdrd -> H2O + dUDP + trdox | cytosol | 1.17.4.1 | 1256225_._3_._peg_._1323 and 1256225_._3_._peg_._56 and 1256225_._3_._peg_._57 | -
rxn00409_c: ATP:CDP phosphotransferase | ATP + CDP <-> ADP + CTP | cytosol | 2.7.4.6 | 1256225_._3_._peg_._1314 | -
rxn00410_c: UTP:ammonia ligase(ADP-forming) | ATP + NH3 + UTP <-> ADP + Phosphate + CTP + 2 H+ | cytosol | 6.3.4.2 | 1256225_._3_._peg_._371 or 1256225_._3_._peg_._2504 | -
rxn01217_c: dCMP aminohydrolase | H2O + H+ + dCMP -> NH3 + dUMP | cytosol | 3.5.4.12 | 1256225_._3_._peg_._44 | -
rxn01465_c: (S)-Dihydroorotate amidohydrolase | H2O + S-Dihydroorotate <-> H+ + N-Carbamoyl-L-aspartate | cytosol | 3.5.2.3 | 1256225_._3_._peg_._72 | -
rxn00707_c: ITP:cytidine 5'-phosphotransferase | ITP + Cytidine <-> CMP + H+ + IDP | cytosol | 2.7.1.48 | 1256225_._3_._peg_._151 | -
rxn00715_c: ITP:uridine 5'-phosphotransferase | ITP + Uridine <-> H+ + IDP + UMP | cytosol | 2.7.1.48 | 1256225_._3_._peg_._673 | -
rxn00713_c: GTP:uridine 5'-phosphotransferase | GTP + Uridine <-> GDP + H+ + UMP | cytosol | 2.7.1.48 | 1256225_._3_._peg_._673 | -
rxn00119_c: ATP:UMP phosphotransferase | ATP + H+ + UMP <-> ADP + UDP | cytosol | 2.7.4.14, 2.7.4.22, 2.7.4.4 | 1256225_._3_._peg_._2051 or 1256225_._3_._peg_._1995 | -
rxn00709_c: ATP:uridine 5'-phosphotransferase | ATP + Uridine <-> ADP + H+ + UMP | cytosol | 2.7.1.48 | 1256225_._3_._peg_._673 | -
rxn00369_c: GTP:cytidine 5'-phosphotransferase | GTP + Cytidine <-> GDP + CMP + H+ | cytosol | 2.7.1.-, 2.7.1.48 | 1256225_._3_._peg_._673 | -
rxn02762_c: 2',3'-Cyclic CMP 3'-nucleotidohydrolase | H2O + 2',3'-Cyclic CMP -> H+ + 3'-CMP | cytosol | 3.1.4.16 | 1256225_._3_._peg_._169 | -
rxn02522_c: 2',3'-Cyclic UMP 3'-nucleotidohydrolase | H2O + 2',3'-Cyclic UMP -> H+ + 3'-UMP | cytosol | 3.1.4.16 | 1256225_._3_._peg_._169 | -
rxn00414_c: hydrogen-carbonate:L-glutamine amido-ligase (ADP-forming, carbamate-phosphorylating) | H2O + 2 ATP + L-Glutamine + H2CO3 -> 2 ADP + Phosphate + L-Glutamate + 2 H+ + Carbamoylphosphate | cytosol | 6.3.5.5 | 1256225_._3_._peg_._73 and 1256225_._3_._peg_._74 | -
rxn01018_c: Carbamoyl-phosphate:L-aspartate carbamoyltransferase | L-Aspartate + Carbamoylphosphate -> Phosphate + H+ + N-Carbamoyl-L-aspartate | cytosol | 2.1.3.2 | 1256225_._3_._peg_._71 | -
rxn00365_c: ATP:cytidine 5'-phosphotransferase | ATP + Cytidine <-> ADP + CMP + H+ | cytosol | 2.7.1.-, 2.7.1.213, 2.7.1.48 | 1256225_._3_._peg_._673 | -
rxn01800_c: Deoxycytidine aminohydrolase | H2O + H+ + Deoxycytidine -> NH3 + Deoxyuridine | cytosol | 3.5.4.14, 3.5.4.5 | 1256225_._3_._peg_._15 or 1256225_._3_._peg_._2005 | -
rxn01799_c: deoxyuridine:orthophosphate 2-deoxy-D-ribosyltransferase | Phosphate + Deoxyuridine <-> Uracil + deoxyribose-1-phosphate | cytosol | 2.4.2.1, 2.4.2.23, 2.4.2.3 | 1256225_._3_._peg_._2413 or 1256225_._3_._peg_._974 | -
rxn00776_c: uracil hydro-lyase (adding D-ribose 5-phosphate;pseudouridine-5'-phosphate-forming) | Uracil + ribose-5-phosphate -> H2O + Pseudouridine 5'-phosphate | cytosol | 3.2.-.-, 4.2.1.70 | 1256225_._3_._peg_._157 and 1256225_._3_._peg_._1812 and 1256225_._3_._peg_._68 | -
rxn00711_c: UMP:diphosphate phospho-alpha-D-ribosyltransferase | Uracil + PRPP -> PPi + H+ + UMP | cytosol | 2.4.2.9 | 1256225_._3_._peg_._2317 and 1256225_._3_._peg_._69 | -
rxn01366_c: Uridine:phosphate alpha-D-ribosyltransferase | Phosphate + Uridine <-> Uracil + Ribose 1-phosphate | cytosol | 2.4.2.2, 2.4.2.3 | 1256225_._3_._peg_._974 | -
rxn01648_c: Cytidine:orthophosphate alpha-D-ribosyltransferase | Phosphate + Cytidine <-> Cytosine + Ribose 1-phosphate | cytosol | 2.4.2.2 | 1256225_._3_._peg_._974 | -
rxn01360_c: (S)-dihydroorotate:fumarate oxidoreductase | O2 + S-Dihydroorotate -> H2O2 + Orotate | cytosol | 1.3.3.1, 1.3.98.1 | 1256225_._3_._peg_._740 | -
rxn01362_c: Orotidine-5'-phosphate:diphosphate phospho-alpha-D-ribosyl-transferase | PRPP + Orotate -> PPi + H+ + Orotidylic acid | cytosol | 2.4.2.10 | 1256225_._3_._peg_._77 or 1256225_._3_._peg_._758 | -
rxn00710_c: orotidine-5'-phosphate carboxy-lyase (UMP-forming) | H+ + Orotidylic acid -> CO2 + UMP | cytosol | 4.1.1.23 | 1256225_._3_._peg_._76 | -
rxn01368_c: Cytidine aminohydrolase | H2O + H+ + Cytidine -> NH3 + Uridine | cytosol | 3.5.4.5 | 1256225_._3_._peg_._15 or 1256225_._3_._peg_._2005 | -
rxn00117_c: ATP:UDP phosphotransferase | ATP + UDP <-> ADP + UTP | cytosol | 2.7.4.6 | 1256225_._3_._peg_._1314 | -
rxn00412_c: UTP:L-glutamine amido-ligase (ADP-forming) | H2O + ATP + L-Glutamine + UTP -> ADP + Phosphate + L-Glutamate + CTP + 2 H+ | cytosol | 6.3.4.2 | 1256225_._3_._peg_._371 or 1256225_._3_._peg_._2504 | -
rxn00368_c: UTP:cytidine 5'-phosphotransferase | UTP + Cytidine <-> UDP + CMP + H+ | cytosol | 2.7.1.48 | 1256225_._3_._peg_._673 | -

Genes: 1256225_._3_._peg_._151, 1256225_._3_._peg_._1314, 1256225_._3_._peg_._2708, 1256225_._3_._peg_._76, 1256225_._3_._peg_._44, 1256225_._3_._peg_._77, 1256225_._3_._peg_._758, 1256225_._3_._peg_._72, 1256225_._3_._peg_._673, 1256225_._3_._peg_._169, 1256225_._3_._peg_._2322, 1256225_._3_._peg_._157, 1256225_._3_._peg_._1812, 1256225_._3_._peg_._68, 1256225_._3_._peg_._2317, 1256225_._3_._peg_._69, 1256225_._3_._peg_._371, 1256225_._3_._peg_._2504, 1256225_._3_._peg_._71, 1256225_._3_._peg_._73, 1256225_._3_._peg_._74, 1256225_._3_._peg_._15, 1256225_._3_._peg_._974, 1256225_._3_._peg_._1995, 1256225_._3_._peg_._2005, 1256225_._3_._peg_._740, 1256225_._3_._peg_._1323, 1256225_._3_._peg_._56, 1256225_._3_._peg_._57, 1256225_._3_._peg_._2051, 1256225_._3_._peg_._2413, 1256225_._3_._peg_._2184, 1256225_._3_._peg_._1831, 1256225_._3_._peg_._1028, 1256225_._3_._peg_._1872, 1256225_._3_._peg_._2659, 1256225_._3_._peg_._142